Phenylalanine metabolism in Helicobacter pylori B45
Subsystem of AGORA2 Helicobacter pylori B45, a genome-scale metabolic model of Helicobacter pylori B45, version 2.01. It holds 11 reactions and 9 genes.
Reactions are grouped by the subsystem they have in other AGORA2 strains.

1. 3-deoxy-D-arabino-heptulosonate 7-phosphate synthetase (DDPA), EC 4.1.2.15
   D-Erythrose 4-phosphate + H2O + Phosphoenolpyruvate → 2-Dehydro-3-deoxy-D-arabino-heptonate 7-phosphate + phosphate  (cytoplasm)
   Genes: HPB45_RS07625 and unknown genes
   MetaNetX MNXR1486

2. 3-dehydroquinate synthase (DHQS), EC 4.2.3.4
   2-Dehydro-3-deoxy-D-arabino-heptonate 7-phosphate → 3-Dehydroquinate + phosphate  (cytoplasm)
   Genes: HPB45_RS06710
   MetaNetX MNXR1594

3. 3-dehydroquinate dehydratase, irreversible (DHQTi), EC 4.2.1.10
   3-Dehydroquinate → 3-Dehydroshikimate + H2O  (cytoplasm)
   Genes: HPB45_RS07325
   MetaNetX MNXR55233

4. shikimate dehydrogenase (SHK3Dr), EC 1.1.1.25
   3-Dehydroshikimate + H+ + NADPH ⇌ NADP+ + Shikimate  (cytoplasm)
   Genes: HPB45_RS00940
   MetaNetX MNXR55917

5. shikimate kinase (SHKK), EC 2.7.1.71
   ATP + Shikimate → ADP + H+ + Shikimate 5-phosphate  (cytoplasm)
   Genes: 999629.3.555_1.peg
   MetaNetX MNXR4842

6. 3-phosphoshikimate 1-carboxyvinyltransferase (PSCVT), EC 2.5.1.19
   Phosphoenolpyruvate + Shikimate 5-phosphate ⇌ 5-O-(1-Carboxyvinyl)-3-phosphoshikimate + phosphate  (cytoplasm)
   Genes: 999629.3.160_6.peg
   MetaNetX MNXR4464

7. chorismate synthase (CHORS), EC 4.2.3.5
   5-O-(1-Carboxyvinyl)-3-phosphoshikimate → chorismate + phosphate  (cytoplasm)
   Genes: 999629.3.1311_9.peg
   MetaNetX MNXR1160

8. chorismate mutase (CHORM), EC 5.4.99.5
   chorismate → Prephenate  (cytoplasm)
   Genes: 999629.3.1390_10.peg
   MetaNetX MNXR1159

9. L-arogenate:2-oxoglutarate aminotransferase (LARGNAT), EC 2.6.1.57
   L-Arogenate + Oxaloacetate ⇌ L-aspartate + Prephenate  (cytoplasm)
   Genes: 999629.3.1302_21.peg
   MetaNetX MNXR8691

10. L-Phenylalanine,tetrahydrobiopterin:oxygen oxidoreductase (PHE4MO), EC 1.14.16.1
   O2 + L-phenylalanine + 5,6,7,8-tetrahydrobiopterin → 6,7-dihydrobiopterin + H2O + L-tyrosine  (cytoplasm)
   MetaNetX MNXR83662

11. Phenylalanine Transaminase (PHETA1), EC 2.6.1.1, 2.6.1.42, 2.6.1.5, 2.6.1.57, 2.6.1.58, 2.6.1.9
   2-Oxoglutarate + L-phenylalanine ⇌ L-glutamate + keto-phenylpyruvate  (cytoplasm)
   Genes: 999629.3.1302_21.peg
   Rhea 25155; KEGG R00694; MetaNetX MNXR102631